Terpenoid backbone biosynthesis in Haemophilus influenzae PittHH
Subsystem of AGORA2 Haemophilus influenzae PittHH, a genome-scale metabolic model of Haemophilus influenzae PittHH, version 2.01. It holds 14 reactions and 8 genes.
Reactions are grouped by the subsystem they have in other AGORA2 strains.

- Glyceraldehyde 3-phosphate + H+ + Pyruvate -> CO2 + 1-deoxy-D-xylulose 5-phosphate in the cytoplasm. 1-deoxy-D-xylulose 5-phosphate synthase (EC 4.1.3.37), encoded by 374932.4.102.peg. MetaNetX MNXR55306.
- 1-deoxy-D-xylulose 5-phosphate + H+ + NADPH <-> 2-C-methyl-D-erythritol 4-phosphate + NADP+ in the cytoplasm. 1-deoxy-D-xylulose reductoisomerase, reversible (EC 1.1.1.267), encoded by CGSHIHH_RS02655. MetaNetX MNXR1818.
- 2-C-methyl-D-erythritol 4-phosphate + CTP + H+ -> 4-(cytidine 5-diphospho)-2-C-methyl-D-erythritol + Diphosphate in the cytoplasm. 2-C-methyl-D-erythritol 4-phosphate cytidylyltransferase (EC 2.7.7.60), encoded by CGSHIHH_RS08925. MetaNetX MNXR69431.
- 4-(cytidine 5-diphospho)-2-C-methyl-D-erythritol + ATP -> 2-phospho-4-(cytidine 5-diphospho)-2-C-methyl-D-erythritol + ADP + H+ in the cytoplasm. 4-(cytidine 5-diphospho)-2-C-methyl-D-erythritol kinase (EC 2.7.1.148), encoded by CGSHIHH_RS06530. MetaNetX MNXR1102.
- 2-phospho-4-(cytidine 5-diphospho)-2-C-methyl-D-erythritol -> 2-C-methyl-D-erythritol 2,4-cyclodiphosphate + CMP in the cytoplasm. 2-C-methyl-D-erythritol 2,4-cyclodiphosphate synthase (EC 4.6.1.12), encoded by CGSHIHH_RS08930. MetaNetX MNXR3474.
- 2-C-methyl-D-erythritol 2,4-cyclodiphosphate + NADH -> 1-hydroxy-2-methyl-2-(E)-butenyl 4-diphosphate + H2O + NAD+ in the cytoplasm. 2C-methyl-D-erythritol 2,4 cyclodiphosphate dehydratase (EC 1.17.7.1), encoded by CGSHIHH_RS01455. MetaNetX MNXR55700.
- 1-hydroxy-2-methyl-2-(E)-butenyl 4-diphosphate + H+ + NADH -> Dimethylallyl diphosphate + H2O + NAD+ in the cytoplasm. 1-hydroxy-2-methyl-2-(E)-butenyl 4-diphosphate reductase (dmpp) (EC 1.17.1.2), encoded by CGSHIHH_RS05740. MetaNetX MNXR68731.
- 1-hydroxy-2-methyl-2-(E)-butenyl 4-diphosphate + H+ + NADPH <-> Dimethylallyl diphosphate + H2O + NADP+ in the cytoplasm. 4-hydroxy-3-methylbut-2-enyl diphosphate reductase (NADP), reversible (EC 1.17.1.2), encoded by CGSHIHH_RS05740. MetaNetX MNXR71767.
- 1-hydroxy-2-methyl-2-(E)-butenyl 4-diphosphate + H+ + NADH -> H2O + Isopentenyl diphosphate + NAD+ in the cytoplasm. 1-hydroxy-2-methyl-2-(E)-butenyl 4-diphosphate reductase (ipdp) (EC 1.17.1.2), encoded by CGSHIHH_RS05740. MetaNetX MNXR55660.
- 2-trans,6-trans,10-trans-geranylgeranyl diphosphate(3-) + Isopentenyl diphosphate -> all-trans-Pentaprenyl diphosphate + Diphosphate in the cytoplasm. geranylgeranyltranstransferase (EC 2.5.1.81), encoded by CGSHIHH_RS04275. MetaNetX MNXR71442.
- Isopentenyl diphosphate + all-trans-Pentaprenyl diphosphate -> all-trans-Hexaprenyl diphosphate + Diphosphate in the cytoplasm. trans-pentaprenyltranstransferase (EC 2.5.1.90), encoded by CGSHIHH_RS04275. MetaNetX MNXR74519.
- all-trans-Hexaprenyl diphosphate + Isopentenyl diphosphate -> all-trans-Heptaprenyl diphosphate + Diphosphate in the cytoplasm. trans-hexaprenyltranstransferase (EC 2.5.1.30), encoded by CGSHIHH_RS04275. MetaNetX MNXR69238.
- all-trans-Heptaprenyl diphosphate + Isopentenyl diphosphate -> all-trans-Octaprenyl diphosphate + Diphosphate in the cytoplasm. all-trans-Heptaprenyltransferase (EC 2.5.1.90), encoded by CGSHIHH_RS04275. MetaNetX MNXR74518.
- 1-hydroxy-2-methyl-2-(E)-butenyl 4-diphosphate + H+ + NADPH -> H2O + Isopentenyl diphosphate + NADP+ in the cytoplasm. isopentenyl-diphosphateNAD(P)+ oxidoreductase (EC 1.17.1.2), encoded by CGSHIHH_RS05740. MetaNetX MNXR57060.

Genes: CGSHIHH_RS06530, CGSHIHH_RS05740, CGSHIHH_RS02655, 374932.4.102.peg, CGSHIHH_RS04275, CGSHIHH_RS01455, CGSHIHH_RS08930, CGSHIHH_RS08925